Biotin metabolism in Carica papaya
Subsystem of Carica_papaya_SEED_model (dengxiao01/model_contorl), a genome-scale metabolic model of Carica papaya. It holds 3 reactions and 2 genes.
The model file names no subsystems; reactions are grouped by the subsystem or pathway that their identifiers have in BiGG, VMH, KEGG or MetaCyc, so a group may be only a fragment of its pathway.

1. 6 Carboxyhexanoyl CoA L alanine C carboxyhexanoyltransferase decarboxylating, EC 2.3.1.47
   L-Alanine + H+ + Pimeloyl-CoA -> CoA + CO2 + 8-Amino-7-oxononanoate  (cytosol_0)
   Genes: evm.model.supercontig_13.277

2. S-Adenosyl-L-methionine:8-amino-7-oxononanoate aminotransferase, EC 2.6.1.62
   S-Adenosyl-L-methionine + 8-Amino-7-oxononanoate <-> 7-8-Diaminononanoate + S-Adenosyl-4-methylthio-2-oxobutanoate  (mitochondria_0)
   Genes: evm.model.supercontig_95.64

3. 7,8-Diaminononanoate:carbon-dioxide cyclo-ligase, EC 6.3.3.3
   ATP + CO2 + 7-8-Diaminononanoate -> ADP + Phosphate + 3 H+ + Dethiobiotin  (mitochondria_0)
   Genes: evm.model.supercontig_95.64

Genes: evm.model.supercontig_95.64, evm.model.supercontig_13.277